A KEGG organism pathway
Organism: Corynebacterium glutamicum MB001 (Prokaryotes > Bacteria > Actinomycetota > Corynebacterium)
Projected from a reference pathway through KEGG orthologs, so not all of it need apply to this organism.

## Reaction sequence 1
1) Benzoate => (1R,6S)-1,6-Dihydroxycyclohexa-2,4-diene-1-carboxylate. Benzoate + NADH + H+ + Oxygen <=> (1R,6S)-1,6-Dihydroxycyclohexa-2,4-diene-1-carboxylate + NAD+ (R05621, EC 1.14.12.10). Catalysed by benzoate/toluate 1,2-dioxygenase subunit alpha: benA (cgp_2637); benzoate/toluate 1,2-dioxygenase subunit beta: cgp_2638; benzoate/toluate 1,2-dioxygenase reductase component: benC (cgp_2639).
2) (1R,6S)-1,6-Dihydroxycyclohexa-2,4-diene-1-carboxylate => Catechol. (1R,6S)-1,6-Dihydroxycyclohexa-2,4-diene-1-carboxylate + NAD+ <=> Catechol + NADH + CO2 + H+ (R00813, EC 1.3.1.25). Catalysed by dihydroxycyclohexadiene carboxylate dehydrogenase: benD (cgp_2640).
3) New starting compound: Toluate => cis-1,2-Dihydroxy-4-methylcyclohexa-3,5-diene-1-carboxylate. Toluate + Oxygen + NADH + H+ <=> cis-1,2-Dihydroxy-4-methylcyclohexa-3,5-diene-1-carboxylate + NAD+ (R05290, EC 1.14.12.-). Catalysed by benzoate/toluate 1,2-dioxygenase subunit alpha: benA; benzoate/toluate 1,2-dioxygenase subunit beta: cgp_2638; benzoate/toluate 1,2-dioxygenase reductase component: benC.
4) cis-1,2-Dihydroxy-4-methylcyclohexa-3,5-diene-1-carboxylate => 4-Methylcatechol. cis-1,2-Dihydroxy-4-methylcyclohexa-3,5-diene-1-carboxylate + NAD+ <=> 4-Methylcatechol + CO2 + NADH + H+ (R05292, EC 1.3.1.67). Catalysed by dihydroxycyclohexadiene carboxylate dehydrogenase: benD.
5) New starting compound: o-Toluate => 1,2-Dihydroxy-6-methylcyclohexa-3,5-dienecarboxylate. o-Toluate + Oxygen + NADH + H+ <=> 1,2-Dihydroxy-6-methylcyclohexa-3,5-dienecarboxylate + NAD+ (R05428, EC 1.14.12.-). Catalysed by benzoate/toluate 1,2-dioxygenase subunit alpha: benA; benzoate/toluate 1,2-dioxygenase subunit beta: cgp_2638; benzoate/toluate 1,2-dioxygenase reductase component: benC.
6) 1,2-Dihydroxy-6-methylcyclohexa-3,5-dienecarboxylate => 2,3-Dihydroxytoluene. 1,2-Dihydroxy-6-methylcyclohexa-3,5-dienecarboxylate + NAD+ <=> 2,3-Dihydroxytoluene + NADH + CO2 + H+ (R05314, EC 1.3.1.68). Catalysed by dihydroxycyclohexadiene carboxylate dehydrogenase: benD.
7) New starting compound: m-Methylbenzoate => 1,6-Dihydroxy-5-methylcyclohexa-2,4-dienecarboxylate. m-Methylbenzoate + NADH + Oxygen + H+ <=> 1,6-Dihydroxy-5-methylcyclohexa-2,4-dienecarboxylate + NAD+ (R05665, EC 1.14.12.-). Catalysed by benzoate/toluate 1,2-dioxygenase subunit alpha: benA; benzoate/toluate 1,2-dioxygenase subunit beta: cgp_2638; benzoate/toluate 1,2-dioxygenase reductase component: benC.
8) 1,6-Dihydroxy-5-methylcyclohexa-2,4-dienecarboxylate => 2,3-Dihydroxytoluene. 1,6-Dihydroxy-5-methylcyclohexa-2,4-dienecarboxylate + NAD+ <=> 2,3-Dihydroxytoluene + CO2 + NADH + H+ (R05309, EC 1.3.1.-). Catalysed by dihydroxycyclohexadiene carboxylate dehydrogenase: benD.

## Reaction sequence 2
1) Catechol => cis,cis-Muconate. Catechol + Oxygen <=> cis,cis-Muconate (R00817, EC 1.13.11.1). Catalysed by catechol 1,2-dioxygenase: catA (cgp_2636).
2) cis,cis-Muconate <=> (S)-5-Oxo-2,5-dihydrofuran-2-acetate (R06989, EC 5.5.1.1). Catalysed by muconate cycloisomerase: catB (cgp_2635).
3) (S)-5-Oxo-2,5-dihydrofuran-2-acetate <=> 2-Oxo-2,3-dihydrofuran-5-acetate (R06990, EC 5.3.3.4). Catalysed by muconolactone D-isomerase: catC (cgp_2634).
4) 2-Oxo-2,3-dihydrofuran-5-acetate => 3-Oxoadipate. 2-Oxo-2,3-dihydrofuran-5-acetate + H2O <=> 3-Oxoadipate (R02991, EC 3.1.1.24). Catalysed by 3-oxoadipate enol-lactonase: pcaD (cgp_2626).

## Further reactions
* Catechol => 2-Hydroxymuconate semialdehyde. Catechol + Oxygen <=> 2-Hydroxymuconate semialdehyde (R00816, EC 1.13.11.2). Catalysed by catechol 2,3-dioxygenase: cgp_2290.
* 4-Methylcatechol => 2-Hydroxy-5-methyl-cis,cis-muconic semialdehyde. 4-Methylcatechol + Oxygen <=> 2-Hydroxy-5-methyl-cis,cis-muconic semialdehyde (R05295, EC 1.13.11.2). Catalysed by catechol 2,3-dioxygenase: cgp_2290.
* trans-Cinnamate => cis-3-(3-Carboxyethenyl)-3,5-cyclohexadiene-1,2-diol. trans-Cinnamate + Oxygen + NADH + H+ <=> cis-3-(3-Carboxyethenyl)-3,5-cyclohexadiene-1,2-diol + NAD+ (R06783, EC 1.14.12.19). Catalysed by 3-phenylpropionate/trans-cinnamate dioxygenase ferredoxin reductase component: cgp_0639, cgp_2999.
* 4-Methylcatechol => 3-Methyl-cis,cis-hexadienedioate. 4-Methylcatechol + Oxygen <=> 3-Methyl-cis,cis-hexadienedioate (R05299, EC 1.13.11.1). Catalysed by catechol 1,2-dioxygenase: catA.
* 3-Methyl-cis,cis-hexadienedioate <=> 3-Methylmuconolactone (R09229, EC 5.5.1.1). Catalysed by muconate cycloisomerase: catB.
* Toluate => cis-1,2-Dihydroxy-4-methylcyclohexa-3,5-diene-1-carboxylate. Toluate + Oxygen + NADPH + H+ <=> cis-1,2-Dihydroxy-4-methylcyclohexa-3,5-diene-1-carboxylate + NADP+ (R05291, EC 1.14.12.-). Catalysed by benzoate/toluate 1,2-dioxygenase subunit alpha: benA; benzoate/toluate 1,2-dioxygenase subunit beta: cgp_2638; benzoate/toluate 1,2-dioxygenase reductase component: benC.
* cis-1,2-Dihydroxy-4-methylcyclohexa-3,5-diene-1-carboxylate => 4-Methylcatechol. cis-1,2-Dihydroxy-4-methylcyclohexa-3,5-diene-1-carboxylate + NADP+ <=> 4-Methylcatechol + CO2 + NADPH + H+ (R05293, EC 1.3.1.67). Catalysed by dihydroxycyclohexadiene carboxylate dehydrogenase: benD.
* 3,4-Dihydroxybenzoate => 3-Carboxy-cis,cis-muconate. 3,4-Dihydroxybenzoate + Oxygen <=> 3-Carboxy-cis,cis-muconate (R01631, EC 1.13.11.3). Catalysed by protocatechuate 3,4-dioxygenase, alpha subunit: pcaG (cgp_2630); protocatechuate 3,4-dioxygenase, beta subunit: pcaH (cgp_2631).
* 3-Carboxy-cis,cis-muconate => 2-Carboxy-2,5-dihydro-5-oxofuran-2-acetate. 2-Carboxy-2,5-dihydro-5-oxofuran-2-acetate <=> 3-Carboxy-cis,cis-muconate (R03307, EC 5.5.1.2). Catalysed by 3-carboxy-cis,cis-muconate cycloisomerase: cgp_2244, pcaB (cgp_2629).
* 2-Carboxy-2,5-dihydro-5-oxofuran-2-acetate => 2-Oxo-2,3-dihydrofuran-5-acetate. 2-Carboxy-2,5-dihydro-5-oxofuran-2-acetate <=> 2-Oxo-2,3-dihydrofuran-5-acetate + CO2 (R03470, EC 4.1.1.44). Catalysed by 4-carboxymuconolactone decarboxylase: cgp_1193, cgp_2628.
* 4-Hydroxybenzoate => 3,4-Dihydroxybenzoate. 4-Hydroxybenzoate + Oxygen + NADPH + H+ <=> 3,4-Dihydroxybenzoate + NADP+ + H2O (R01298, EC 1.14.13.2). Catalysed by p-hydroxybenzoate 3-monooxygenase: cgp_1226.
* Benzoate => (1R,6S)-1,6-Dihydroxycyclohexa-2,4-diene-1-carboxylate. Benzoate + NADPH + H+ + Oxygen <=> (1R,6S)-1,6-Dihydroxycyclohexa-2,4-diene-1-carboxylate + NADP+ (R05622, EC 1.14.12.10). Catalysed by benzoate/toluate 1,2-dioxygenase subunit alpha: benA; benzoate/toluate 1,2-dioxygenase subunit beta: cgp_2638; benzoate/toluate 1,2-dioxygenase reductase component: benC.
* 2,3-Dihydroxytoluene => 2-Hydroxy-6-keto-2,4-heptadienoate. 2,3-Dihydroxytoluene + Oxygen <=> 2-Hydroxy-6-keto-2,4-heptadienoate (R04089, EC 1.13.11.2). Catalysed by catechol 2,3-dioxygenase: cgp_2290.
* 3-Vinylcatechol => 2-Hydroxy-6-oxoocta-2,4,7-trienoate. 3-Vinylcatechol + Oxygen <=> 2-Hydroxy-6-oxoocta-2,4,7-trienoate (R05404, EC 1.13.11.2). Catalysed by catechol 2,3-dioxygenase: cgp_2290.
* 2-Chloromaleylacetate => 2-Maleylacetate. 2-Chloromaleylacetate + NADH <=> 2-Maleylacetate + NAD+ + Cl- (R05355, EC 1.3.1.32). Catalysed by maleylacetate reductase: tfdF (cgp_1310), tcbF (cgp_3386).
* Phenylpropanoate => cis-3-(Carboxy-ethyl)-3,5-cyclo-hexadiene-1,2-diol. Phenylpropanoate + Oxygen + NADH + H+ <=> cis-3-(Carboxy-ethyl)-3,5-cyclo-hexadiene-1,2-diol + NAD+ (R06782, EC 1.14.12.19). Catalysed by 3-phenylpropionate/trans-cinnamate dioxygenase ferredoxin reductase component: cgp_0639, cgp_2999.
* 1-Hydroxymethylnaphthalene => 1-Naphthaldehyde. 1-Hydroxymethylnaphthalene + NAD+ <=> 1-Naphthaldehyde + NADH + H+ (R06917, EC 1.1.1.1). Catalysed by alcohol dehydrogenase, propanol-preferring: adhA (cgp_3107).
* (2-Naphthyl)methanol => 2-Naphthaldehyde. (2-Naphthyl)methanol + NAD+ <=> 2-Naphthaldehyde + NADH + H+ (R06927, EC 1.1.1.1). Catalysed by alcohol dehydrogenase, propanol-preferring: adhA.
* 2-Bromomaleylacetate => 2-Maleylacetate. 2-Bromomaleylacetate + NADH + H+ <=> 2-Maleylacetate + NAD+ + Bromide (R07781, EC 1.3.1.32). Catalysed by maleylacetate reductase: tfdF, tcbF.
* 2-Fluorobenzoate => 6-Fluorocyclohexadiene-cis,cis-1,2-diol-1-carboxylate. 2-Fluorobenzoate + NADH + H+ + Oxygen <=> 6-Fluorocyclohexadiene-cis,cis-1,2-diol-1-carboxylate + NAD+ (R08101, EC 1.14.12.10). Catalysed by benzoate/toluate 1,2-dioxygenase subunit alpha: benA; benzoate/toluate 1,2-dioxygenase subunit beta: cgp_2638; benzoate/toluate 1,2-dioxygenase reductase component: benC.
* 3-Fluorobenzoate => 5-Fluorocyclohexadiene-cis,cis-1,2-diol-1-carboxylate. 3-Fluorobenzoate + NADH + H+ + Oxygen <=> 5-Fluorocyclohexadiene-cis,cis-1,2-diol-1-carboxylate + NAD+ (R08109, EC 1.14.12.10). Catalysed by benzoate/toluate 1,2-dioxygenase subunit alpha: benA; benzoate/toluate 1,2-dioxygenase subunit beta: cgp_2638; benzoate/toluate 1,2-dioxygenase reductase component: benC.
* 5-Fluorocyclohexadiene-cis,cis-1,2-diol-1-carboxylate => 4-Fluorocatechol. 5-Fluorocyclohexadiene-cis,cis-1,2-diol-1-carboxylate + NAD+ <=> 4-Fluorocatechol + NADH + CO2 + H+ (R08112, EC 1.3.1.25). Catalysed by dihydroxycyclohexadiene carboxylate dehydrogenase: benD.
* 4-Fluorobenzoate => 4-Fluorocyclohexadiene-cis,cis-1,2-diol-1-carboxylate. 4-Fluorobenzoate + NADH + H+ + Oxygen <=> 4-Fluorocyclohexadiene-cis,cis-1,2-diol-1-carboxylate + NAD+ (R08110, EC 1.14.12.10). Catalysed by benzoate/toluate 1,2-dioxygenase subunit alpha: benA; benzoate/toluate 1,2-dioxygenase subunit beta: cgp_2638; benzoate/toluate 1,2-dioxygenase reductase component: benC.
* 4-Fluorocyclohexadiene-cis,cis-1,2-diol-1-carboxylate => 4-Fluorocatechol. 4-Fluorocyclohexadiene-cis,cis-1,2-diol-1-carboxylate + NAD+ <=> 4-Fluorocatechol + NADH + CO2 + H+ (R08113, EC 1.3.1.25). Catalysed by dihydroxycyclohexadiene carboxylate dehydrogenase: benD.

This pathway is Degradation of aromatic compounds - Corynebacterium glutamicum MB001.
KEGG pathway cgm01220
Class: Pathway map

Microorganisms are known to be capable of degrading diverse chemical substances including man-made chemicals in the environment that are mostly aromatic compounds. This diagram illustrates combination patterns of reaction modules for biodegradation of aromatic compounds, consisting of three main types of ring dihydroxylation modules, followed by meta- or ortho-cleavage modules, together with an optional preprocessing module for converting methyl group to carboxyl group on the aromatic ring.

## Modules complete in this genome
* Benzoate degradation, benzoate => catechol / methylbenzoate => methylcatechol (M00551)
* Catechol ortho-cleavage, catechol => 3-oxoadipate (M00568)
